NP_bin_38_pep (JianfengLiu1/Biohydrogen_GEMs_iMeta), a genome-scale metabolic model of an organism or community that the file does not name: subsystems with one or two reactions
The model file names no subsystems; reactions are grouped by the subsystem or pathway that their identifiers have in BiGG, VMH, KEGG or MetaCyc, so a group may be only a fragment of its pathway.

Murein Recycling
- L-alanine-D-glutamate-meso-2,6-diaminoheptanedioate [periplasm] + ATP [cytosol] + H2O [cytosol] => L-alanine-D-glutamate-meso-2,6-diaminoheptanedioate [cytosol] + ADP [cytosol] + H+ [cytosol] + Phosphate [cytosol]. Tripeptide (LalaDgluMdap) transport via ABC system (periplasm), no gene assigned.
- L-alanine-D-glutamate-meso-2,6-diaminoheptanedioate + ATP + UDP-N-acetylmuramate => ADP + H+ + Phosphate + UDP-N-acetylmuramoyl-L-alanyl-D-gamma-glutamyl-meso-2,6-diaminopimelate in the cytosol. UDP-N-acetylmuramate:L-alanyl-gamma-D-glutamyl-meso-diaminopimelate ligase, no gene assigned.

Selenoamino acid metabolism
- O-Acetyl-L-serine + Selenide => Acetate + Selenocysteine in the cytosol. O3-Acetyl-L-serine acetate-lyase (adding hydrogen sulfide), cytosol (EC 2.5.1.47), no gene assigned.
- NADPH + Selenocysteine => L-Alanine + NADP+ + Selenide in the cytosol. Selenocysteine lyase (nadph), encoded by NP_bin_38_GM000058.

Energy Production and Conversion
- Acetate + ATP + CoA => Acetyl-CoA + AMP + Diphosphate in the cytosol. Acetyl-CoA synthetase, no gene assigned.

Alternate Carbon, Butanediol Metabolism
- R Acetoin + CoA + NAD+ => Acetaldehyde + Acetyl-CoA + H+ + NADH in the cytosol. Acetoin dehydrogenase, no gene assigned.

Transport of unknown mechanism
- 2-Oxoglutarate [extracellular space] <=> 2-Oxoglutarate [cytosol]. AKGt, no gene assigned.
- Biotin [cytosol] <=> Biotin [extracellular space]. Release of biotin across the basolatral membrane, no gene assigned.

Stickland Reaction
- 2-Oxoglutarate + D-Alanine <=> D-Glutamate + Pyruvate in the cytosol. D-alanine transaminase (EC 2.6.1.21), no gene assigned.

Glycerolipid metabolism
- D-Glyceraldehyde + H+ + NADPH <=> Glycerol + NADP+ in the cytosol. Alcohol dehydrogenase  glycerol  NADP (EC 1.1.1.2, 1.1.1.21, 1.1.1.372, 1.1.1.72), no gene assigned.
- D-Glyceraldehyde + H2O + NAD+ => (R)-Glycerate + 2 H+ + NADH in the cytosol. D-Glyceraldehyde dehydrogenase (EC 1.2.1.3), no gene assigned.

Transport, ABC system
- ATP [cytosol] + Beta alanylL alanine [periplasm] + H2O [cytosol] => ADP [cytosol] + Beta alanylL alanine [cytosol] + H+ [cytosol] + Phosphate [cytosol]. Beta alanyl L alanine transport via ABC system  periplasm, no gene assigned.

ROS Detoxification
- 2 Hydrogen peroxide => 2 H2O + O2 in the cytosol. Catalase (EC 1.11.1.21, 1.11.1.6), no gene assigned.

Cysteine Metabolism
- Acetyl-CoA + L-Serine <=> O-Acetyl-L-serine + CoA in the cytosol. Serine O-acetyltransferase (EC 2.3.1.30), encoded by NP_bin_38_GM000032.
- O-Acetyl-L-serine + Hydrogen sulfide => Acetate + L-Cysteine + H+ in the cytosol. Cysteine synthase (EC 2.5.1.47, 2.5.1.65), encoded by NP_bin_38_GM000033.

Redox Metabolism
- 2 H+ [cytosol] + Menaquinol 8 [cytosol] + 0.5 O2 [cytosol] => H2O [cytosol] + 2 H+ [extracellular space] + Menaquinone 8 [cytosol]. CYTBD2, no gene assigned.

Alternate Carbon and Nitrogen source, Dipeptide Metabolism
- Beta alanylL alanine + H2O => D-Alanine + L-Alanine in the cytosol. Beta alanine L alanine dipeptidase, no gene assigned.

Pyrimidine catabolism
- 5,6-dihydrouracil + NADP+ <=> H+ + NADPH + Uracil in the cytosol. Dihydrouracil dehydrogenase (NADP) (EC 1.3.1.2), no gene assigned.

Fatty Acid Degradation
- ATP + CoA + Tetradecanoate (n-C14:0) => AMP + Diphosphate + Tetradecanoyl-CoA (n-C14:0CoA) in the cytosol. Fatty acid  CoA ligase  tetradecanoate, encoded by NP_bin_38_GM000261.

Methane metabolism
- Formate + NAD+ => CO2 + NADH in the cytosol. Formate dehydrogenase (EC 1.2.1.2), no gene assigned.

Iron uptake and metabolism
- Iron (Fe3+) + Pyoverdine P putida specific <=> Ferrypyoverdine P putida KT2440 specific in the extracellular space. Ferripyoverdine complex formation  P putida KT2440 specific, spontaneous (no gene).

Photosynthesis
- 2 Reduced ferredoxin + H+ + NADP+ <=> 2 Oxidized ferredoxin + NADPH in the cytosol. Ferredoxin---NADP+ reductase (EC 1.18.1.2), no gene assigned.

Terpenoid backbone biosynthesis
- 2-C-methyl-D-erythritol 2,4-cyclodiphosphate + Reduced ferredoxin + H+ <=> Oxidized ferredoxin + 1-hydroxy-2-methyl-2-(E)-butenyl 4-diphosphate + H2O in the cytosol. MECDPDH4E, encoded by NP_bin_38_GM000093.

Cofactor and Prosthetic Group Biosynthesis, Terpenoid backbone biosynthesis
- 2-C-methyl-D-erythritol 4-phosphate + CTP + H+ => 4-(cytidine 5'-diphospho)-2-C-methyl-D-erythritol + Diphosphate in the cytosol. 2-C-methyl-D-erythritol 4-phosphate cytidylyltransferase, no gene assigned.

Cysteine and methionine metabolism
- L-Methionine <=> D-Methionine in the cytosol. METRR, no gene assigned.

Lipid Metabolism
- H2O + NAD+ <=> AMP + NMN + 2 H+ in the cytosol. NAD diphosphatase, peroxisomal, encoded by NP_bin_38_GM000360.

Oxidoreduction of electron transfer metabolites
- 4.5 H+ [cytosol] + NADH [cytosol] + Ubiquinone-8 [cytosol] => 3.5 H+ [extracellular space] + NAD+ [cytosol] + Ubiquinol-8 [cytosol]. NADH dehydrogenase (ubiquinone-8 & 3.5 protons) (EC 1.6.5.3), encoded by NP_bin_38_GM000532 and NP_bin_38_GM000533 and NP_bin_38_GM000534.
- CO2 + NADPH => Formate + NADP+ in the cytosol. FORMATE-DEHYDROGENASE-NADP+-RXN, no gene assigned.

NAD Metabolism
- ATP + Deamino-NAD+ + L-Glutamine + H2O => AMP + L-Glutamate + H+ + NAD+ + Diphosphate in the cytosol. Nicotinate-mononucleotide adenylyltransferase (EC 6.3.5.1), encoded by NP_bin_38_GM000091.
- H2O + NMN => Phosphate + N Ribosylnicotinamide in the cytosol. Nicotinamide ribonucleotide phosphohydrolase (EC 3.1.3.-, 3.1.3.5), encoded by NP_bin_38_GM000355 or NP_bin_38_GM000430.

Nicotinate and nicotinamide metabolism
- H+ + Nicotinate + 5-Phospho-alpha-D-ribose 1-diphosphate <=> Nicotinate D-ribonucleotide + Diphosphate in the cytosol. NAPRTase (rev) (EC 2.4.2.11), no gene assigned.
- L-Aspartate + NAD+ => 2 H+ + Iminoaspartate + NADH in the cytosol. L-aspartate oxidase (EC 1.4.1.21), no gene assigned.

Translation
- Alpha-D-Ribose 5-phosphate + Uracil => H2O + Pseudouridine 5 phosphate in the cytosol. Pseudouridylate synthase, no gene assigned.

Pentose and glucuronate interconversions
- ATP + D-Ribulose => ADP + H+ + D-Ribulose 5-phosphate in the cytosol. D-ribulokinase (D-ribulose) (EC 2.7.1.16, 2.7.1.47), no gene assigned.

PEP-dependent transporter
- Phosphoenolpyruvate [cytosol] + Tagatose [extracellular space] => Pyruvate [cytosol] + D-Tagatose 6-phosphate [cytosol]. TGTpts, no gene assigned.

Aminosugar metabolism
- H2O + UDP-N-acetyl-D-glucosamine <=> N-Acetyl-D-mannosamine + H+ + UDP in the cytosol. UDP-N-acetyl-D-glucosamine 2-epimerase (Hydrolysis) (EC 3.2.1.183, 5.1.3.14, 5.1.3.7), encoded by NP_bin_38_GM000037.
- UDP-N-acetyl-D-glucosamine <=> UDP-N-acetyl-D-galactosamine in the cytosol. UDP-N-acetylglucosamine 4-epimerase (EC 5.1.3.2, 5.1.3.7), encoded by NP_bin_38_GM000364.

Cell Wall/Membrane/Envelope Metabolism
- N-Acetyl-D-glucosamine 1-phosphate + UTP + H+ => Diphosphate + UDP-N-acetyl-D-glucosamine in the cytosol. UDP-N-acetylglucosamine diphosphorylase, encoded by NP_bin_38_GM000573.
- Phosphoenolpyruvate + UDP-N-acetyl-D-glucosamine => Phosphate + UDP-N-acetyl-3-O-(1-carboxyvinyl)-D-glucosamine in the cytosol. UDP-N-acetylglucosamine 1-carboxyvinyltransferase, no gene assigned.

Amino sugar and nucleotide sugar metabolism
- H+ + NADH + UDP-N-acetyl-3-O-(1-carboxyvinyl)-D-glucosamine => NAD+ + UDP-N-acetylmuramate in the cytosol. UAGHD, no gene assigned.

Glutamate metabolism
- N-Acetyl-D-glucosamine 1-phosphate + H+ + UTP <=> Diphosphate + UDP-N-acetyl-D-galactosamine in the cytosol. UDP N acetylglucosamine diphosphorylase (EC 2.7.7.23), encoded by NP_bin_38_GM000573.
- L-Glutamate + H2O + NADP+ <=> 2-Oxoglutarate + H+ + NADPH + Ammonium in the cytosol. Glutamate dehydrogenase (NADP) (EC 1.4.1.13, 1.4.1.3, 1.4.1.4), no gene assigned.

Channel-type facilitator
- Zinc [extracellular space] => Zinc [cytosol]. Cation Diffusion Facilitator (Cdf) Tcdb:2.A.4.2.3, encoded by NP_bin_38_GM000260 or NP_bin_38_GM000536.

Biomass and maintenance functions
- ATP + H2O => ADP + H+ + Phosphate in the cytosol. ATP maintenance requirement (EC 3.6.1.15, 3.6.1.3, 3.6.1.5), no gene assigned.

Urea cycle/amino group metabolism
- L-Arginine + H2O => Ornithine + Urea in the cytosol. Arginase (EC 3.5.3.1), no gene assigned.

Sulfur metabolism
- Adenosine 5'-phosphosulfate + Reduced thioredoxin => Sulfite + AMP + 2 H+ + Oxidized thioredoxin in the cytosol. Adenosine 5'-phosphosulfate reductase; (EC 1.8.4.10), no gene assigned.
- 2 Reduced glutathione + Thiosulfate <=> Oxidized glutathione + Hydrogen sulfide + Sulfite in the cytosol. Thiosulfate Reductase (EC 2.8.1.3), no gene assigned.

Pantothenate and CoA biosynthesis
- Beta-Alanine + ATP + (R)-Pantoate => AMP + 2 H+ + (R)-Pantothenate + Diphosphate in the cytosol. Pantoate---beta-alanine ligase (EC 6.3.2.1), no gene assigned.

Glutathione metabolism
- Oxidized glutathione + AMP + H+ + Sulfite <=> Adenosine 5'-phosphosulfate + 2 Reduced glutathione in the cytosol. AMP,sulfite:glutathione-disulfide oxidoreductase (adenosine-5'-phosphosulfate-forming), cytosol (EC 1.8.4.9), no gene assigned.

Purine metabolism (De novo)
- 5-Phospho-beta-D-ribosylamine + ATP + Glycine => ADP + N1-(5-Phospho-D-ribosyl)glycinamide + 2 H+ + Phosphate in the cytosol. Phosphoribosylamine---glycine ligase (EC 6.3.4.13), no gene assigned.
- 5-amino-1-(5-phospho-D-ribosyl)imidazole + ATP + CO2 + H2O => 5-amino-1-(5-phospho-D-ribosyl)imidazole-4-carboxylate + ADP + 2 H+ + Phosphate in the cytosol. Phosphoribosylaminoimidazole carboxylase  ATP dependent, no gene assigned.

Amino acids and related molecules
- 5-[(5-phospho-1-deoxyribulos-1-ylamino)methylideneamino]-1-(5-phosphoribosyl)imidazole-4-carboxamide + L-Glutamine => 5-Amino-1-(5-Phospho-D-ribosyl)imidazole-4-carboxamide + D-erythro-1-(Imidazol-4-yl)glycerol 3-phosphate + L-Glutamate + 2 H+ in the cytosol. Imidazole glycerol 3 phosphate synthase (EC 2.4.2.-, 4.1.3.-, 4.3.2.), no gene assigned.
- L-Glutamate + 3-(Imidazol-4-yl)-2-oxopropyl phosphate <=> L-Histidinol phosphate + 2-Oxoglutarate + H+ in the cytosol. Histidinol phosphate transaminase (EC 2.6.1.9), no gene assigned.

Amino acid metabolism: Alanine, Aspartate and Glutamate metabolism
- 2-Oxoglutarate + 2 Reduced ferredoxin + L-Glutamine + 2 H+ <=> 2 Oxidized ferredoxin + 2 L-Glutamate in the cytosol. Glutamate synthase (ferredoxin), no gene assigned.

Sulfite metabolism
- Mercaptopyruvate + Sulfite <=> Thiosulfate + Pyruvate in the cytosol. 3-Mercaptopyruvate:Cyanide Sulfurtransferase, no gene assigned.

Membrane Lipid Metabolism
- 2 Acetyl-CoA <=> Acetoacetyl-CoA + CoA in the cytosol. Acetyl-CoA C-acetyltransferase (EC 2.3.1.9), no gene assigned.

Cholesterol metabolism
- Acetoacetyl-CoA + Acetyl-CoA + H2O => CoA + H+ + Hydroxymethylglutaryl CoA in the cytosol. Hydroxymethylglutaryl CoA synthase (EC 2.3.3.10), no gene assigned.

UREA CYCLE
- H2O + 2 H+ + Urea => CO2 + 2 Ammonium in the cytosol. Urease (EC 3.5.1.5), no gene assigned.

Phenylalanine, tyrosine and tryptophan biosynthesis
- L-Arogenate => CO2 + H2O + L-Phenylalanine in the cytosol. L-Arogenate hydro-lyase (EC 4.2.1.51, 4.2.1.91), no gene assigned.
- L-Arogenate + NAD+ => CO2 + H+ + NADH + L-Tyrosine in the cytosol. ARNO, no gene assigned.

Wood Ljungadhl Pathway
- CO2 + Ferredoxin (reduced form 4:2) + H+ <=> Ferredoxin (oxidized form 4:2) + Formate in the cytosol. Formate Dehydrogenase(Ferredoxin dependent), no gene assigned.

Arginine and proline metabolism;Urea cycle and metabolism of amino groups
- Carbamoyl phosphate + Ornithine <=> L-Citrulline + Phosphate in the cytosol. Ornithine carbamoyltransferase (EC 2.1.3.3), no gene assigned.

Riboflavin metabolism
- 5,6-Dimethylbenzimidazole + H2O + Ammonium + Nicotinate D-ribonucleotide + 3 O2 => 3 Formate + 5 H+ + Phosphate + Riboflavin C17H20N4O6 in the cytosol. Dimethylbenzimidazole-riboflavin conversion, no gene assigned.

Amino acid metabolism: Lysine biosynthesis
- (2S,4S)-4-Hydroxy-2,3,4,5-tetrahydrodipicolinate + H+ + NADPH => H2O + NADP+ + 2,3,4,5-Tetrahydrodipicolinate in the cytosol. 4-hydroxy-tetrahydrodipicolinate reductase, no gene assigned.

Photosynthesis/respiration
- 2 Reduced ferredoxin + 2 H+ + Oxidized thioredoxin => 2 Oxidized ferredoxin + Reduced thioredoxin in the cytosol. Thioredoxin:ferredoxin reductase, no gene assigned.

Amino acid metabolism: Cysteine and Methionine metabolism
- 6 Reduced ferredoxin + 7 H+ + Sulfite => 6 Oxidized ferredoxin + 3 H2O + Hydrogen sulfide in the cytosol. Ferredoxin-sulfite reductase, no gene assigned.

L-alpha-aminoadipic acid (L-AAA) biosynthesis
- 2-Oxoglutarate + L-Lysine <=> L 2 Aminoadipate 6 semialdehyde + L-Glutamate in the cytosol. R00457, no gene assigned.

Valine, leucine and isoleucine biosynthesis
- 3-Carboxy-3-hydroxy-4-methylpentanoate => 3-Carboxy-2-hydroxy-4-methylpentanoate + H2O in the cytosol. IP3DH, no gene assigned.

Tryptophan metabolism
- 2 Oxoadipate + CoA + NAD+ => CO2 + Glutaryl-CoA mitochondria + NADH in the cytosol. ODH2E, no gene assigned.

Vitamin B6 metabolism
- 1-deoxy-D-xylulose 5-phosphate + NAD+ + O-Phospho-4-hydroxy-L-threonine => CO2 + 2 H2O + H+ + NADH + Pyridoxine 5'-phosphate + Phosphate in the cytosol. P5PSDP, no gene assigned.

Pyrimidine metabolism (De novo)
- N-Carbamoyl-L-aspartate <=> (S)-Dihydroorotate + H2O + H+ in the cytosol. DHR_1, no gene assigned.

Lysine degradation
- Acetoacetate + Butanoyl-CoA => Acetoacetyl-CoA + Butyrate (n-C4:0) in the cytosol. BUTCT2, no gene assigned.

Butanoate metabolism
- ATP + Butyrate (n-C4:0) <=> ADP + Butanoyl phosphate in the cytosol. Butyrate kinase (EC 2.7.2.7), no gene assigned.
- Butanoyl-CoA + Phosphate <=> Butanoyl phosphate + CoA in the cytosol. Phosphate butyryltransferase (EC 2.3.1.19), no gene assigned.

Glyoxylate Metabolism
- ATP + (R)-Glycerate => 3-Phospho-D-glycerate + ADP + H+ in the cytosol. Glycerate kinase (EC 2.7.1.31), no gene assigned.

Energy Metabolism
- Ferredoxin (oxidized form 4:2) + 2 Hydrogen + NADP+ <=> Ferredoxin (reduced form 4:2) + 3 H+ + NADPH in the cytosol. Ferredoxin NADPH linked hydrogenase, no gene assigned.
- FADH2 + Ferredoxin (reduced form 4:2) + 2 NAD+ <=> FAD + Ferredoxin (oxidized form 4:2) + 2 NADH in the cytosol. NAD:FAD oxidoreductase, no gene assigned.